One subsystem of KBase model GCF_000012845.1, a genome-scale metabolic model of Parabacteroides distasonis ATCC 8503: 14 reactions and 18 genes.
The model file names no subsystems; reactions are grouped by the subsystem or pathway that their identifiers have in BiGG, VMH, KEGG or MetaCyc, so a group may be only a fragment of its pathway.

1. ATP:D-ribose 5-phosphotransferase, EC 2.7.1.15
   ATP + D-Ribose ⇌ ADP + H+ + ribose-5-phosphate  (cytosol)
   Genes: BDI_RS18275 and BDI_RS16800 and BDI_RS08285
   KEGG R01051

2. D-ribose-5-phosphate aldose-ketose-isomerase, EC 5.3.1.6
   ribose-5-phosphate ⇌ D-Ribulose5-phosphate  (cytosol)
   Genes: BDI_RS10595 or BDI_RS08345
   KEGG R01056

3. D-Ribulose-5-phosphate 3-epimerase, EC 5.1.3.1
   D-Ribulose5-phosphate ⇌ D-Xylulose5-phosphate  (cytosol)
   Genes: BDI_RS06750 and BDI_RS08480
   KEGG R01529

4. Sedoheptulose-7-phosphate:D-glyceraldehyde-3-phosphate glycolaldehyde transferase, EC 2.2.1.1
   Glyceraldehyde3-phosphate + Sedoheptulose7-phosphate ⇌ ribose-5-phosphate + D-Xylulose5-phosphate  (cytosol)
   Genes: BDI_RS08340
   KEGG R01641

5. ATP:D-ribose-5-phosphate diphosphotransferase, EC 2.7.6.1
   ATP + ribose-5-phosphate ⇌ AMP + H+ + PRPP  (cytosol)
   Genes: BDI_RS18895
   KEGG R01049

6. ATP:2-dehydro-3-deoxy-D-gluconate 6-phosphotransferase, EC 2.7.1.178, 2.7.1.45
   ATP + 2-keto-3-deoxygluconate ⇌ ADP + H+ + 2-Keto-3-deoxy-6-phosphogluconate  (cytosol)
   Genes: BDI_RS15910
   KEGG R01541

7. 2-dehydro-3-deoxy-D-gluconate-6-phosphate D-glyceraldehyde-3-phosphate-lyase, EC 4.1.2.-, 4.1.2.14
   2-Keto-3-deoxy-6-phosphogluconate ⇌ Pyruvate + Glyceraldehyde3-phosphate  (cytosol)
   Genes: BDI_RS15905
   KEGG R05605

8. sedoheptulose-7-phosphate:D-glyceraldehyde-3-phosphate glyceronetransferase, EC 2.2.1.2
   Glyceraldehyde3-phosphate + Sedoheptulose7-phosphate ⇌ D-fructose-6-phosphate + D-Erythrose4-phosphate  (cytosol)
   Genes: BDI_RS14970
   KEGG R08575

9. 2-deoxy-D-ribose-5-phosphate acetaldehyde-lyase (D-glyceraldehyde-3-phosphate-forming), EC 4.1.2.4
   deoxyribose-5-phosphate ⇌ Acetaldehyde + Glyceraldehyde3-phosphate  (cytosol)
   Genes: BDI_RS14830
   KEGG R01066

10. Deoxyribokinase, EC 2.7.1.15
   ADP + H+ + deoxyribose-5-phosphate ⇌ ATP + Thyminose  (cytosol)
   Genes: BDI_RS18275 and BDI_RS16800 and BDI_RS08285
   KEGG R02750

11. beta-D-Glucose-6-phosphate:NADP+ 1-oxoreductase, EC 1.1.1.49
   NADP + beta-D-Glucose 6-phosphate ⇌ NADPH + H+ + 6-phospho-D-glucono-1-5-lactone  (cytosol)
   Genes: BDI_RS03210
   KEGG R02736

12. 6-Phospho-D-glucono-1,5-lactone lactonohydrolase, EC 3.1.1.31
   H2O + 6-phospho-D-glucono-1-5-lactone → H+ + 6-Phospho-D-gluconate  (cytosol)
   Genes: BDI_RS03215
   KEGG R02035

13. 6-Phospho-D-gluconate:NADP+ 2-oxidoreductase (decarboxylating), EC 1.1.1.351, 1.1.1.44
   NADP + 6-Phospho-D-gluconate → NADPH + CO2 + D-Ribulose5-phosphate  (cytosol)
   Genes: BDI_RS03205
   KEGG R01528

14. D-Glucono-1,5-lactone lactonohydrolase, EC 3.1.1.17
   H2O + Gluconolactone → H+ + GLCN  (cytosol)
   Genes: BDI_RS13300 and BDI_RS16710
   KEGG R01519

Subsystem: Pentose phosphate pathway